One subsystem of 2016_01_18_meoh_models (marichards/methanococcus), a genome-scale metabolic model of an organism or community that the file does not name: 10 reactions and 1 gene.

1. FACOAL150(ISO), EC 6.2.1.3
   H+ + CoA + ATP + fa3 → PPi + AMP + fa3coa  (cytosol)
   Genes: mmp0566

2. FACOAL160(ISO), EC 6.2.1.3
   H+ + CoA + ATP + fa6 → PPi + AMP + fa6coa  (cytosol)
   Genes: mmp0566

3. FACOAL170(ISO), EC 6.2.1.3
   H+ + CoA + ATP + fa11 → PPi + AMP + fa11coa  (cytosol)
   Genes: mmp0566

4. fatty-acid--CoA ligase (octadecanoate), EC 6.2.1.3
   H+ + CoA + ATP + ocdca → PPi + AMP + strcoa  (cytosol)
   Genes: mmp0566

5. FACOAL140(ISO), EC 6.2.1.3
   H+ + CoA + ATP + fa1 → PPi + AMP + fa1coa  (cytosol)
   Genes: mmp0566

6. FACOAL150(anteiso), EC 6.2.1.3
   H+ + CoA + ATP + fa4 → PPi + AMP + fa4coa  (cytosol)
   Genes: mmp0566

7. FACOAL170(anteiso), EC 6.2.1.3
   H+ + CoA + ATP + fa12 → PPi + AMP + fa12coa  (cytosol)
   Genes: mmp0566

8. fatty-acid--CoA ligase (tetradecanoate), EC 6.2.1.3
   H+ + CoA + ATP + Myristic acid → PPi + AMP + Myristoyl-CoA  (cytosol)
   Genes: mmp0566

9. fatty-acid--CoA ligase (octadecenoate), EC 6.2.1.3
   H+ + CoA + ATP + octadecenoate → PPi + AMP + Octadecenoyl-CoA  (cytosol)
   Genes: mmp0566

10. fatty-acid--CoA ligase (hexadecenoate), peroxisomal, EC 6.2.1.3
   H+ + CoA + ATP + hexadecenoate → PPi + AMP + Hexadecenoyl-CoA  (cytosol)
   Genes: mmp0566

Subsystem: Unsaturated Fatty Acid Biosynthesis; Biotin Biosynthesis